One subsystem of AGORA2 Oscillibacter sp KLE 1745, a genome-scale metabolic model of Oscillibacter sp KLE 1745, version 2.01: 9 reactions and 9 genes.
Reactions are grouped by the subsystem they have in other AGORA2 strains.

- D-Erythrose 4-phosphate + H2O + Phosphoenolpyruvate => 2-Dehydro-3-deoxy-D-arabino-heptonate 7-phosphate + phosphate in the cytoplasm. 3-deoxy-D-arabino-heptulosonate 7-phosphate synthetase (EC 4.1.2.15), encoded by HMPREF1546_RS10915 and unknown genes. MetaNetX MNXR1486.
- 2-Dehydro-3-deoxy-D-arabino-heptonate 7-phosphate => 3-Dehydroquinate + phosphate in the cytoplasm. 3-dehydroquinate synthase (EC 4.2.3.4), encoded by HMPREF1546_RS10925. MetaNetX MNXR1594.
- 3-Dehydroquinate => 3-Dehydroshikimate + H2O in the cytoplasm. 3-dehydroquinate dehydratase, irreversible (EC 4.2.1.10), encoded by HMPREF1546_RS10950. MetaNetX MNXR55233.
- 3-Dehydroshikimate + H+ + NADPH <=> NADP+ + Shikimate in the cytoplasm. shikimate dehydrogenase (EC 1.1.1.25), encoded by HMPREF1546_RS10945. MetaNetX MNXR55917.
- ATP + Shikimate => ADP + H+ + Shikimate 5-phosphate in the cytoplasm. shikimate kinase (EC 2.7.1.71), encoded by HMPREF1546_RS03865. MetaNetX MNXR4842.
- Phosphoenolpyruvate + Shikimate 5-phosphate <=> 5-O-(1-Carboxyvinyl)-3-phosphoshikimate + phosphate in the cytoplasm. 3-phosphoshikimate 1-carboxyvinyltransferase (EC 2.5.1.19), encoded by HMPREF1546_RS10930. MetaNetX MNXR4464.
- 5-O-(1-Carboxyvinyl)-3-phosphoshikimate => chorismate + phosphate in the cytoplasm. chorismate synthase (EC 4.2.3.5), encoded by HMPREF1546_RS10935. MetaNetX MNXR1160.
- 2-Oxoglutarate + L-phenylalanine <=> L-glutamate + keto-phenylpyruvate in the cytoplasm. Phenylalanine Transaminase (EC 2.6.1.1, 2.6.1.42, 2.6.1.5, 2.6.1.57, 2.6.1.58, 2.6.1.9), encoded by unknown gene and HMPREF1546_RS05500. Rhea 25155; KEGG R00694; MetaNetX MNXR102631.
- H+ + Prephenate => CO2 + H2O + keto-phenylpyruvate in the cytoplasm. prephenate dehydratase (EC 4.2.1.51), encoded by HMPREF1546_RS10940. MetaNetX MNXR4404.

Subsystem: Phenylalanine metabolism